A KEGG organism pathway
Organism: Sulfitobacter sp. PM12 (Prokaryotes > Bacteria > Alphaproteobacteria > Sulfitobacter)
Projected from a reference pathway through KEGG orthologs, so not all of it need apply to this organism.
Only part of this genome's gene assignments is listed here.

[Reaction sequence 1]
Step 1: Oxaloacetate + Acetyl-CoA <=> Citrate. Citrate + CoA <=> Acetyl-CoA + H2O + Oxaloacetate (R00351, EC 2.3.3.1). Catalysed by citrate synthase: gltA (AADW22_11005).
Step 2: Citrate <=> Isocitrate. Citrate <=> cis-Aconitate + H2O (R01325, EC 4.2.1.3). Catalysed by aconitate hydratase A / 2-methylisocitrate dehydratase: acnA (AADW22_12065). Then: Isocitrate <=> cis-Aconitate + H2O (R01900, EC 4.2.1.3). Catalysed by aconitate hydratase A / 2-methylisocitrate dehydratase: acnA. Alternatively: Citrate <=> Isocitrate (R01324, EC 4.2.1.3). Catalysed by aconitate hydratase A / 2-methylisocitrate dehydratase: acnA.
Step 3: Isocitrate => 2-Oxoglutarate. Isocitrate + NADP+ <=> Oxalosuccinate + NADPH + H+ (R01899, EC 1.1.1.42). Catalysed by isocitrate dehydrogenase: AADW22_08510. Then: Oxalosuccinate <=> 2-Oxoglutarate + CO2 (R00268, EC 1.1.1.42). Catalysed by isocitrate dehydrogenase: AADW22_08510. Alternatively: Isocitrate + NADP+ <=> 2-Oxoglutarate + CO2 + NADPH + H+ (R00267, EC 1.1.1.42). Catalysed by isocitrate dehydrogenase: AADW22_08510.

[Reaction sequence 2 (genes listed for only part of it)]
Step 1: 2-Oxoglutarate + Enzyme N6-(lipoyl)lysine => [Dihydrolipoyllysine-residue succinyltransferase] S-succinyldihydrolipoyllysine. Reaction R00621 then R03316 or R01700.
Step 2: [Dihydrolipoyllysine-residue succinyltransferase] S-succinyldihydrolipoyllysine <=> Succinyl-CoA + Enzyme N6-(dihydrolipoyl)lysine. Succinyl-CoA + Enzyme N6-(dihydrolipoyl)lysine <=> CoA + [Dihydrolipoyllysine-residue succinyltransferase] S-succinyldihydrolipoyllysine (R02570, EC 2.3.1.61). Catalysed by 2-oxoglutarate dehydrogenase E2 component (dihydrolipoamide succinyltransferase): odhB (AADW22_04215).
Step 3: Enzyme N6-(dihydrolipoyl)lysine <=> Enzyme N6-(lipoyl)lysine. Reaction R07618.
Step 4: Succinyl-CoA <=> Succinate. ATP + Succinate + CoA <=> ADP + Orthophosphate + Succinyl-CoA (R00405, EC 6.2.1.5). Catalysed by succinyl-CoA synthetase alpha subunit: sucD (AADW22_04225); succinyl-CoA synthetase beta subunit: sucC (AADW22_04240).
Step 5: Succinate <=> Fumarate. Quinone + Succinate <=> Hydroquinone + Fumarate (R02164, EC 1.3.5.1). Catalysed by succinate dehydrogenase flavoprotein subunit: sdhA (AADW22_04290); succinate dehydrogenase cytochrome b subunit: sdhC (AADW22_04280); succinate dehydrogenase membrane anchor subunit: sdhD (AADW22_04285).
Step 6: Fumarate <=> (S)-Malate. (S)-Malate <=> Fumarate + H2O (R01082, EC 4.2.1.2). Catalysed by fumarate hydratase, class II: fumC (AADW22_10330).
Step 7: (S)-Malate <=> Oxaloacetate. (S)-Malate + NAD+ <=> Oxaloacetate + NADH + H+ (R00342, EC 1.1.1.37). Catalysed by malate dehydrogenase: mdh (AADW22_04275).

[Further reactions]
* Pyruvate + Thiamin diphosphate => 2-(alpha-Hydroxyethyl)thiamine diphosphate. Pyruvate + Thiamin diphosphate <=> 2-(alpha-Hydroxyethyl)thiamine diphosphate + CO2 (R00014, EC 1.2.4.1). Catalysed by pyruvate dehydrogenase E1 component subunit alpha: pdhA (AADW22_07925); pyruvate dehydrogenase E1 component subunit beta: AADW22_07920.
* 2-(alpha-Hydroxyethyl)thiamine diphosphate + Enzyme N6-(lipoyl)lysine <=> [Dihydrolipoyllysine-residue acetyltransferase] S-acetyldihydrolipoyllysine + Thiamin diphosphate (R03270, EC 1.2.4.1). Catalysed by pyruvate dehydrogenase E1 component subunit alpha: pdhA; pyruvate dehydrogenase E1 component subunit beta: AADW22_07920.
* [Dihydrolipoyllysine-residue acetyltransferase] S-acetyldihydrolipoyllysine <=> Acetyl-CoA + Enzyme N6-(dihydrolipoyl)lysine. Acetyl-CoA + Enzyme N6-(dihydrolipoyl)lysine <=> CoA + [Dihydrolipoyllysine-residue acetyltransferase] S-acetyldihydrolipoyllysine (R02569, EC 2.3.1.12). Catalysed by pyruvate dehydrogenase E2 component (dihydrolipoyllysine-residue acetyltransferase): AADW22_07915.

Name of this pathway: Citrate cycle (TCA cycle) - Sulfitobacter sp. PM12
KEGG pathway sulp00020
Class: Metabolism > Carbohydrate metabolism

[Modules complete in this genome]
* Citrate cycle, first carbon oxidation, oxaloacetate => 2-oxoglutarate (M00010)
* Citrate cycle, second carbon oxidation, 2-oxoglutarate => oxaloacetate (M00011)
* Gluconeogenesis, oxaloacetate => fructose-6P (M00003)
